A KEGG organism pathway
Organism: Idiomarina sp. OT37-5b (Prokaryotes > Bacteria > other Gammaproteobacteria > Idiomarina)
Derived from the reference map by orthology, which does not show that the pathway is active here.
Only part of this genome's gene assignments is listed here.

[Reaction sequence 1]
Step 1: alpha-D-Glucose => alpha-D-Glucose 6-phosphate. ATP + alpha-D-Glucose <=> ADP + alpha-D-Glucose 6-phosphate (R01786, EC 2.7.1.2). Catalysed by glucokinase: glk (C5610_06975).
Step 2: alpha-D-Glucose 6-phosphate <=> D-Fructose 6-phosphate (R13199, EC 5.3.1.9). Catalysed by glucose-6-phosphate isomerase: C5610_02545.
Step 3: D-Fructose 6-phosphate => D-Fructose 1,6-bisphosphate. ATP + D-Fructose 6-phosphate <=> ADP + D-Fructose 1,6-bisphosphate (R00756, EC 2.7.1.11). Catalysed by 6-phosphofructokinase 1: C5610_10205.
Step 4: D-Fructose 1,6-bisphosphate <=> Glycerone phosphate + D-Glyceraldehyde 3-phosphate (R01068, EC 4.1.2.13). Catalysed by fructose-bisphosphate aldolase, class II: C5610_11540.
Step 5: Glycerone phosphate <=> D-Glyceraldehyde 3-phosphate. D-Glyceraldehyde 3-phosphate <=> Glycerone phosphate (R01015, EC 5.3.1.1). Catalysed by triosephosphate isomerase (TIM): C5610_04005.
Step 6: D-Glyceraldehyde 3-phosphate <=> 3-Phospho-D-glyceroyl phosphate. D-Glyceraldehyde 3-phosphate + Orthophosphate + NAD+ <=> 3-Phospho-D-glyceroyl phosphate + NADH + H+ (R01061, EC 1.2.1.12). Catalysed by glyceraldehyde 3-phosphate dehydrogenase (phosphorylating): C5610_06080, gap (C5610_07000).
Step 7: 3-Phospho-D-glyceroyl phosphate <=> 3-Phospho-D-glycerate. ATP + 3-Phospho-D-glycerate <=> ADP + 3-Phospho-D-glyceroyl phosphate (R01512, EC 2.7.2.3). Catalysed by phosphoglycerate kinase: pgk (C5610_11545).
Step 8: 3-Phospho-D-glycerate <=> 2-Phospho-D-glycerate. 2-Phospho-D-glycerate <=> 3-Phospho-D-glycerate (R01518, EC 5.4.2.12). Catalysed by 2,3-bisphosphoglycerate-independent phosphoglycerate mutase: C5610_00835.
Step 9: 2-Phospho-D-glycerate <=> Phosphoenolpyruvate. 2-Phospho-D-glycerate <=> Phosphoenolpyruvate + H2O (R00658, EC 4.2.1.11). Catalysed by enolase 1/2/3: C5610_05010.
Step 10: Phosphoenolpyruvate => Pyruvate. ATP + Pyruvate <=> ADP + Phosphoenolpyruvate (R00200, EC 2.7.1.40). Catalysed by pyruvate kinase: pyk (C5610_06065).

[Reaction sequence 2]
Step 1: Oxaloacetate => Phosphoenolpyruvate. ATP + Oxaloacetate <=> ADP + Phosphoenolpyruvate + CO2 (R00341, EC 4.1.1.49). Catalysed by phosphoenolpyruvate carboxykinase (ATP): pckA (C5610_01035).
Step 2: Phosphoenolpyruvate <=> 2-Phospho-D-glycerate. Reaction R00658 (C5610_05010), as in step 9 of reaction sequence 1.
Step 3: 2-Phospho-D-glycerate <=> 3-Phospho-D-glycerate. Reaction R01518 (C5610_00835), as in step 8 of reaction sequence 1.
Step 4: 3-Phospho-D-glycerate <=> 3-Phospho-D-glyceroyl phosphate. Reaction R01512 (pgk), as in step 7 of reaction sequence 1.
Step 5: 3-Phospho-D-glyceroyl phosphate <=> D-Glyceraldehyde 3-phosphate. Reaction R01061 (C5610_06080, gap), as in step 6 of reaction sequence 1.
Step 6: D-Glyceraldehyde 3-phosphate <=> Glycerone phosphate. Reaction R01015 (C5610_04005), as in step 5 of reaction sequence 1.
Step 7: Glycerone phosphate + D-Glyceraldehyde 3-phosphate <=> D-Fructose 1,6-bisphosphate. Reaction R01068 (C5610_11540), as in step 4 of reaction sequence 1.
Step 8: D-Fructose 1,6-bisphosphate => D-Fructose 6-phosphate. D-Fructose 1,6-bisphosphate + H2O <=> D-Fructose 6-phosphate + Orthophosphate (R00762, EC 3.1.3.11). Catalysed by fructose-1,6-bisphosphatase I: C5610_11795.

[Reaction sequence 3]
Step 1: Pyruvate + Thiamin diphosphate => 2-(alpha-Hydroxyethyl)thiamine diphosphate. Pyruvate + Thiamin diphosphate <=> 2-(alpha-Hydroxyethyl)thiamine diphosphate + CO2 (R00014, EC 1.2.4.1). Catalysed by pyruvate dehydrogenase E1 component: aceE (C5610_01845).
Step 2: 2-(alpha-Hydroxyethyl)thiamine diphosphate + Enzyme N6-(lipoyl)lysine <=> [Dihydrolipoyllysine-residue acetyltransferase] S-acetyldihydrolipoyllysine + Thiamin diphosphate (R03270, EC 1.2.4.1). Catalysed by pyruvate dehydrogenase E1 component: aceE.
Step 3: [Dihydrolipoyllysine-residue acetyltransferase] S-acetyldihydrolipoyllysine <=> Acetyl-CoA + Enzyme N6-(dihydrolipoyl)lysine. Acetyl-CoA + Enzyme N6-(dihydrolipoyl)lysine <=> CoA + [Dihydrolipoyllysine-residue acetyltransferase] S-acetyldihydrolipoyllysine (R02569, EC 2.3.1.12). Catalysed by pyruvate dehydrogenase E2 component (dihydrolipoyllysine-residue acetyltransferase): aceF (C5610_01850).
* Alternative to steps 1-3: Pyruvate => Acetyl-CoA. Pyruvate + CoA + NAD+ <=> Acetyl-CoA + CO2 + NADH + H+ (R00209, EC 1.2.1.104). Catalysed by pyruvate dehydrogenase E1 component: aceE; dihydrolipoyl dehydrogenase: lpdA (C5610_01855); pyruvate dehydrogenase E2 component (dihydrolipoyllysine-residue acetyltransferase): aceF.
Step 4: Enzyme N6-(dihydrolipoyl)lysine <=> Enzyme N6-(lipoyl)lysine. Enzyme N6-(dihydrolipoyl)lysine + NAD+ <=> Enzyme N6-(lipoyl)lysine + NADH + H+ (R07618, EC 1.8.1.4). Catalysed by dihydrolipoyl dehydrogenase: lpdA.

[Further reactions]
* beta-D-Glucose => beta-D-Glucose 6-phosphate. ATP + beta-D-Glucose <=> ADP + beta-D-Glucose 6-phosphate (R01600, EC 2.7.1.2). Catalysed by glucokinase: glk.
* alpha-D-Glucose 6-phosphate <=> beta-D-Glucose 6-phosphate (R02739, EC 5.3.1.9). Catalysed by glucose-6-phosphate isomerase: C5610_02545.
* alpha-D-Glucose 6-phosphate <=> beta-D-Fructose 6-phosphate (R02740, EC 5.3.1.9). Catalysed by glucose-6-phosphate isomerase: C5610_02545.
* Pyruvate <=> Phosphoenolpyruvate. ATP + Pyruvate + H2O <=> AMP + Phosphoenolpyruvate + Orthophosphate (R00199, EC 2.7.9.2). Catalysed by pyruvate, water dikinase: C5610_06320.
* Acetate => Acetyl-CoA. ATP + Acetate + CoA <=> AMP + Diphosphate + Acetyl-CoA (R00235, EC 6.2.1.1). Catalysed by acetyl-CoA synthetase: acs (C5610_02675).
* Acetaldehyde <=> Acetate. Acetaldehyde + NAD+ + H2O <=> Acetate + NADH + H+ (R00710, EC 1.2.1.3). Catalysed by aldehyde dehydrogenase (NAD+): C5610_09950.
* Ethanol <=> Acetaldehyde. Ethanol + NADP+ <=> Acetaldehyde + NADPH + H+ (R00746, EC 1.1.1.2). Catalysed by alcohol dehydrogenase (NADP+): C5610_07185.
* Ethanol <=> Acetaldehyde. Ethanol + NAD+ <=> Acetaldehyde + NADH + H+ (R00754, EC 1.1.1.1). Catalysed by S-(hydroxymethyl)glutathione dehydrogenase / alcohol dehydrogenase: C5610_08895.
* D-Glucose 1-phosphate <=> alpha-D-Glucose 6-phosphate (R00959, EC 5.4.2.2). Catalysed by phosphoglucomutase: C5610_07340.
* D-Glucose => alpha-D-Glucose 6-phosphate. Protein N(pi)-phospho-L-histidine + D-Glucose <=> Protein histidine + alpha-D-Glucose 6-phosphate (R02738, EC 2.7.1.199). Catalysed by sugar PTS system EIIA component: C5610_07250.
* Salicin => Salicin 6-phosphate. Protein N(pi)-phospho-L-histidine + Salicin <=> Protein histidine + Salicin 6-phosphate (R04394, EC 2.7.1.-). Catalysed by sugar PTS system EIIA component: C5610_07250.
* Arbutin => Arbutin 6-phosphate. Protein N(pi)-phospho-L-histidine + Arbutin <=> Protein histidine + Arbutin 6-phosphate (R05132, EC 2.7.1.-). Catalysed by sugar PTS system EIIA component: C5610_07250.

This pathway is Glycolysis / Gluconeogenesis - Idiomarina sp. OT37-5b.
KEGG pathway idt00010
Class: Metabolism > Carbohydrate metabolism

[Modules complete in this genome]
* Glycolysis, core module involving three-carbon compounds (M00002)
* Gluconeogenesis, oxaloacetate => fructose-6P (M00003)
* Glycolysis (Embden-Meyerhof pathway), glucose => pyruvate (M00001)
* Pyruvate oxidation, pyruvate => acetyl-CoA (M00307)
